AGORA2 Escherichia coli HS: Glycine, serine, alanine, and threonine metabolism
Organism: Escherichia coli HS
22 reactions and 38 genes.

1. Aminoacetone:Oxygen Oxidoreductase (Deaminating) (Flavin-Containing) (AACTOOR), EC 1.4.3.21, 1.4.3.4, 1.4.3.6
   ammonioacetone + H2O + O2 → Hydrogen peroxide + methylglyoxal + Ammonium  (cytosol)
   Genes: ECHS_RS07280

2. aspartate kinase, irreversible (ASPKi)
   L-aspartate + ATP → 4-Phospho-L-aspartate + ADP  (cytosol)
   Genes: 331112.6.1.peg or 331112.6.4065.peg or 331112.6.4145.peg

3. aspartate-semialdehyde dehydrogenase (ASAD), EC 1.2.1.11
   L-Aspartate 4-semialdehyde + NADP+ + phosphate ⇌ 4-Phospho-L-aspartate + H+ + NADPH  (cytosol)
   Genes: 331112.6.3539_2.peg

4. choline dehydrogenase (CHOLD), EC 1.1.1.-, 1.1.1.1
   Choline + NAD+ → betaine aldehyde + H+ + NADH  (cytosol)
   Genes: ECHS_RS01875 or (WP_000855625.1 or ECHS_RS22275 or ECHS_RS01970 or ECHS_RS18690 or WP_001058802.1 or ECHS_RS20205 or WP_001349988.1 or ECHS_RS07715 or ECHS_RS06645)

5. betaine-aldehyde dehydrogenase (BETALDHx), EC 1.2.1.8
   betaine aldehyde + H2O + NAD+ → glycine betaine + 2 H+ + NADH  (cytosol)
   Genes: ECHS_RS01880

6. betaine-aldehyde dehydrogenase (BETALDHy), EC 1.2.1.8
   betaine aldehyde + H2O + NADP+ → glycine betaine + 2 H+ + NADPH  (cytosol)
   Genes: ECHS_RS01880

7. homoserine dehydrogenase (NADH) (HSDx), EC 1.1.1.3
   L-homoserine + NAD+ ⇌ L-Aspartate 4-semialdehyde + H+ + NADH  (cytosol)
   Genes: 331112.6.1_1.peg or 331112.6.4065_1.peg

8. homoserine dehydrogenase (NADPH) (HSDy), EC 1.1.1.3
   L-homoserine + NADP+ ⇌ L-Aspartate 4-semialdehyde + H+ + NADPH  (cytosol)
   Genes: 331112.6.1.peg or 331112.6.4065.peg

9. homoserine kinase (HSK), EC 2.7.1.39
   ATP + L-homoserine → ADP + H+ + O-phosphonato-L-homoserine(2-)  (cytosol)
   Genes: 331112.6.2_6.peg

10. Threonine Synthase (THRS), EC 4.2.3.1
   H2O + O-phosphonato-L-homoserine(2-) → phosphate + L-threonine  (cytosol)
   Genes: 331112.6.3.peg

11. Threonine aldolase (THRAi)
   L-threonine → Acetaldehyde + Glycine  (cytosol)
   Genes: 331112.6.942.peg

12. glycine-cleavage complex (GCCa), EC 1.4.4.2
   Glycine + H+ + Lipoylprotein → S-Aminomethyldihydrolipoylprotein + CO2  (cytosol)
   Genes: ECHS_RS15115

13. glycine cleavage complex (GCCb), EC 2.1.2.10
   S-Aminomethyldihydrolipoylprotein + 5,6,7,8-Tetrahydrofolate → Dihydrolipolprotein + 5,10-Methylenetetrahydrofolate + Ammonium  (cytosol)
   Genes: (ECHS_RS15125 and ECHS_RS15120) or (ECHS_RS13020 or WP_001028630.1)

14. glycine-cleavage complex (GCCc), EC 1.8.1.4
   Dihydrolipolprotein + NAD+ → H+ + Lipoylprotein + NADH  (cytosol)
   Genes: ECHS_RS00595 or (ECHS_RS15120 and ECHS_RS15115) or unknown genes and ECHS_RS15120)

15. Glycine Hydroxymethyltransferase, Reversible (GHMT2r), EC 2.1.2.1
   L-serine + 5,6,7,8-Tetrahydrofolate ⇌ Glycine + H2O + 5,10-Methylenetetrahydrofolate  (cytosol)
   Genes: 331112.6.2651.peg

16. glycine C-acetyltransferase (GLYAT), EC 2.3.1.29
   Acetyl-CoA + Glycine ⇌ L-2-amino-3-oxobutanoic acid + CoA  (cytosol)
   Genes: 331112.6.3086_5.peg or 331112.6.3741_4.peg

17. L-threonine dehydrogenase (THRD), EC 1.1.1.103
   NAD+ + L-threonine → L-2-amino-3-oxobutanoic acid + H+ + NADH  (cytosol)
   Genes: 331112.6.3740.peg

18. L-Threonine Deaminase (THRD_L), EC 4.3.1.19
   L-threonine → 2-Oxobutanoate + Ammonium  (cytosol)
   Genes: 331112.6.3226_2.peg or 331112.6.3891_3.peg

19. O-carbamoyl-L-serine ammonia-lyase (decarboxylating; pyruvate-forming) (OCSERAL)
   H2O + H+ + O-Carbamoyl-L-serine ⇌ CO2 + 2 Ammonium + Pyruvate  (cytosol)
   Genes: WP_000626368.1

20. Phosphoserine Transaminase (PSERT), EC 2.6.1.52
   3-phosphonatooxypyruvate(3-) + L-glutamate → 2-Oxoglutarate + O-Phospho-L-serine  (cytosol)
   Genes: 331112.6.980_2.peg

21. Phosphoserine Phosphatase (L-Serine) (PSP_L), EC 3.1.3.3
   H2O + O-Phospho-L-serine → phosphate + L-serine  (cytosol)
   Genes: 331112.6.4507_4.peg

22. d_Serine deaminase (SERD_D), EC 4.3.1.18
   D-serine → Ammonium + Pyruvate  (cytosol)
   Genes: WP_000426426.1 or ECHS_RS12375

Genes: ECHS_RS07280, 331112.6.3539_2.peg, 331112.6.1.peg, 331112.6.4065.peg, 331112.6.4145.peg, ECHS_RS01880, ECHS_RS01875, WP_000855625.1, ECHS_RS22275, ECHS_RS01970, ECHS_RS18690, WP_001058802.1, ECHS_RS20205, WP_001349988.1, ECHS_RS07715, ECHS_RS06645, ECHS_RS15115, ECHS_RS15125, ECHS_RS15120, ECHS_RS13020, WP_001028630.1, ECHS_RS00595, 331112.6.2651.peg, 331112.6.3086_5.peg, 331112.6.3741_4.peg, 331112.6.1_1.peg, 331112.6.4065_1.peg, 331112.6.2_6.peg, WP_000626368.1, 331112.6.980_2.peg, 331112.6.4507_4.peg, WP_000426426.1, ECHS_RS12375, 331112.6.942.peg, 331112.6.3740.peg, 331112.6.3226_2.peg, 331112.6.3891_3.peg, 331112.6.3.peg